Cardiolipin Biosynthesis CL(i-13:0/i-18:0/i-15:0/a-17:0) (SMP0059014, PW059950)

Organism: Homo sapiens
Category: Disease

Summary
Cardiolipin (CL) is an important component of the inner mitochondrial membrane where it constitutes about 20% of the total lipid composition. It is essential for the optimal function of numerous enzymes that are involved in mitochondrial energy metabolism. (Wikipedia) Cardiolipin biosynthesis occurs mainly in the mitochondria, but there also exists an alternative synthesis route for CDP-diacylglycerol that takes place in the endoplasmic reticulum. This second route may supplement this pathway. All membrane-localized enzymes are coloured dark green in the image. First, dihydroxyacetone phosphate (or glycerone phosphate) from glycolysis is used by the cytosolic enzyme glycerol-3-phosphate dehydrogenase [NAD(+)] to synthesize sn-glycerol 3-phosphate. Second, the mitochondrial outer membrane enzyme glycerol-3-phosphate acyltransferase esterifies an acyl-group to the sn-1 position of sn-glycerol 3-phosphate to form 1-acyl-sn-glycerol 3-phosphate (lysophosphatidic acid or LPA). Third, the enzyme 1-acyl-sn-glycerol-3-phosphate acyltransferase converts LPA into phosphatidic acid (PA or 1,2-diacyl-sn-glycerol 3-phosphate) by esterifying an acyl-group to the sn-2 position of the glycerol backbone. PA is then transferred to the inner mitochondrial membrane to continue cardiolipin synthesis. Fourth, magnesium-dependent phosphatidate cytidylyltransferase catalyzes the conversion of PA into CDP-diacylglycerol. Fifth, CDP-diacylglycerol--glycerol-3-phosphate 3-phosphatidyltransferase synthesizes phosphatidylglycerophosphate (PGP). Sixth, phosphatidylglycerophosphatase and protein-tyrosine phosphatase dephosphorylates PGP to form phosphatidylglycerol (PG). Last, cardiolipin synthase catalyzes the synthesis of cardiolipin by transferring a phosphatidyl group from a second CDP-diacylglycerol to PG. It requires a divalent metal cation cofactor. Newly synthesized cardiolipins undergo remodeling, a process carried out by the enzyme tafazzin. A mutated tafazzin gene disrupts this post-synthetic remodeling and causes Barth syndrome (BTHS), an X-linked human disease (PMID: 16973164). BTHS patients seem to lack acyl specificity and consequently, many potential cardiolipin species can exist (PMID: 16226238).

Proteins
Phosphatidate cytidylyltransferase 2 (CDS2, O95674); Cardiolipin synthase (CRLS1, Q9UJA2); CDP-diacylglycerol--glycerol-3-phosphate 3-phosphatidyltransferase, mitochondrial (PGS1, Q32NB8); Glycerol-3-phosphate acyltransferase 1, mitochondrial (GPAM, Q9HCL2); Glycerol-3-phosphate dehydrogenase [NAD(+)], cytoplasmic (GPD1, P21695); Phosphatidylglycerophosphatase and protein-tyrosine phosphatase 1 (PTPMT1, Q8WUK0); 1-acyl-sn-glycerol-3-phosphate acyltransferase epsilon (AGPAT5, Q9NUQ2)

Metabolites
CDP-DG(i-13:0/i-18:0); CDP-DG(i-15:0/a-17:0); CL(i-13:0/i-18:0/i-15:0/a-17:0); Coenzyme A; Cytidine monophosphate; Cytidine triphosphate; Dihydroxyacetone phosphate; Glycerol 3-phosphate; Hydrogen Ion; Isooctadecanoyl-CoA; Isotridecanoyl-CoA; LPA(i-13:0/0:0); NAD; NADH; PA(i-13:0/i-18:0); PG(i-13:0/i-18:0); PGP(i-13:0/i-18:0); Phosphate; Pyrophosphate; Water

Reactions
1. NADH + Dihydroxyacetone phosphate + Hydrogen Ion => NAD + Glycerol 3-phosphate; catalyst: Glycerol-3-phosphate dehydrogenase [NAD(+)], cytoplasmic (GPD1)
2. Isotridecanoyl-CoA + Glycerol 3-phosphate => Coenzyme A + LPA(i-13:0/0:0); catalyst: Glycerol-3-phosphate acyltransferase 1, mitochondrial (GPAM)
3. LPA(i-13:0/0:0) + Isooctadecanoyl-CoA => Coenzyme A + PA(i-13:0/i-18:0); catalyst: 1-acyl-sn-glycerol-3-phosphate acyltransferase epsilon (AGPAT5)
4. Cytidine triphosphate + PA(i-13:0/i-18:0) => CDP-DG(i-13:0/i-18:0) + Pyrophosphate; catalyst: Phosphatidate cytidylyltransferase 2 (CDS2); EC 2.7.7.41
5. CDP-DG(i-13:0/i-18:0) + Glycerol 3-phosphate => Cytidine monophosphate + PGP(i-13:0/i-18:0); catalyst: CDP-diacylglycerol--glycerol-3-phosphate 3-phosphatidyltransferase, mitochondrial (PGS1); EC 2.7.8.5
6. PGP(i-13:0/i-18:0) + Water => PG(i-13:0/i-18:0) + Phosphate; catalyst: Phosphatidylglycerophosphatase and protein-tyrosine phosphatase 1 (PTPMT1)
7. PG(i-13:0/i-18:0) + CDP-DG(i-15:0/a-17:0) => Cytidine monophosphate + CL(i-13:0/i-18:0/i-15:0/a-17:0); catalyst: Cardiolipin synthase (CRLS1)

Linked pathways
Glycolysis via Dihydroxyacetone phosphate

References
PMID 16678169, PMID 21173190, PMID 22409430, PMID 18238778, PMID 16460752, PMID 24549054, PMID 7772607, PMID 14702039, PMID 17974005